Pathway: Phosphotransferase system (PTS) - Bifidobacterium dentium JCM 1195 = DSM 20436
KEGG pathway bdn02060
Organism: Bifidobacterium dentium JCM 1195 = DSM 20436 (Prokaryotes > Bacteria > Actinomycetota > Bifidobacterium)
Genes are placed on KEGG's reference pathway by orthology. The organism may not use every step.
Class: Environmental Information Processing > Membrane transport

## Interactions and regulation (reference wiring, genes placed by orthology)
  BBDE_0242 [ptsI] activates BBDE_0241 [ptsH] by phosphorylation.
  BBDE_0241 [ptsH] activates BBDE_0460 [bglF] by phosphorylation.
  BBDE_0460 [bglF] is linked to Arbutin 6-phosphate/Salicin 6-phosphate (relation type not given).
  Arbutin/Salicin is linked to BBDE_0460 [bglF] (relation type not given).

## Genes
  BBDE_0242: putative PTS system enzyme I [K08483; EC 2.7.3.9]
  BBDE_0241: phosphocarrier protein HPr [K02784]
  BBDE_0460: PTS system glucose-specific IIABC components [K02757; EC 2.7.1.-]
